AGORA2 Parabacteroides merdae CL03T12C32: Vitamin B6 metabolism
Organism: Parabacteroides merdae CL03T12C32
15 reactions and 14 genes.
Reactions are grouped by the subsystem they have in other AGORA2 strains.

reaction | equation | compartment | EC | gene rule | PMID
E4PD: Erythrose 4-phosphate dehydrogenase | D-Erythrose 4-phosphate + H2O + NAD+ ⇌ 4-Phospho-D-erythronate + 2 H+ + NADH | cytoplasm | 1.2.1.72 | 999420.3.3758.peg | -
PERD: Erythronate 4-phosphate (4per) dehydrogenase | 4-Phospho-D-erythronate + NAD+ ⇌ H+ + NADH + 2-Oxo-3-hydroxy-4-phosphobutanoate | cytoplasm | 1.1.1.290 | 999420.3.2133_3.peg or 999420.3.4102_4.peg | -
OHPBAT: O-Phospho-4-hydroxy-L-threonine:2-oxoglutarate aminotransferase | L-glutamate + 2-Oxo-3-hydroxy-4-phosphobutanoate ⇌ 2-Oxoglutarate + O-Phospho-4-hydroxy-L-threonine | cytoplasm | 2.6.1.52 | 999420.3.4103.peg | -
4HTHRS: 4-Hydroxy-L-threonine synthase | H2O + O-Phospho-4-hydroxy-L-threonine → 4-Hydroxy-L-threonine + phosphate | cytoplasm | 4.2.3.1 | HMPREF1060_RS00170 or thrC | -
HTHRDC: 4-Hydroxy-L-threonine decarboxylase | 4-Hydroxy-L-threonine + H+ ⇌ 3-Aminopropane-1,2-diol + CO2 | cytoplasm | - | WP_005643729.1 | -
PHTHRDH: NAD-dependent threonine 4-phosphate dehydrogenase | NAD+ + O-Phospho-4-hydroxy-L-threonine ⇌ 2-Amino-3-oxo-4-phosphonooxybutyrate + H+ + NADH | cytoplasm | 1.1.1.262 | 999420.3.2915_6.peg | -
AMOPBHL: 4-hydroxythreonine-4-phosphate dehydrogenase | 2-Amino-3-oxo-4-phosphonooxybutyrate + H+ → 3-Amino-2-oxopropyl phosphate + CO2 | cytoplasm | 1.1.1.262 | HMPREF1060_RS13935 | -
PDX5PSYN: pyridoxine 5-phosphate synthase | 3-Amino-2-oxopropyl phosphate + 1-deoxy-D-xylulose 5-phosphate → 2 H2O + H+ + Pyridoxine 5-phosphate + phosphate | cytoplasm | 2.6.99.2 | 999420.3.56.peg | -
PDX5PO: Pyridoxine 5-Phosphate Oxidase | O2 + Pyridoxine 5-phosphate → Hydrogen peroxide + Pyridoxal 5-phosphate | cytoplasm | 1.4.3.5 | 999420.3.351.peg | -
PDX5PO2: pyridoxine 5-phosphate oxidase (anaerboic | NAD+ + Pyridoxine 5-phosphate → H+ + NADH + Pyridoxal 5-phosphate | cytoplasm | 1.4.3.5 | - | -
POTOR: 4-(phosphonooxy)threonine:NAD oxidoreductase | NAD+ + O-Phospho-4-hydroxy-L-threonine ⇌ 3-Amino-2-oxopropyl phosphate + CO2 + NADH | cytoplasm | - | HMPREF1060_RS13935 | -
PYDAMK: Pyridoxamine Kinase | ATP + Pyridoxamine → ADP + H+ + Pyridoxamine 5-phosphate | cytoplasm | 2.7.1.35 | WP_005642528.1 or HMPREF1060_RS01560 | -
PYDXNK: Pyridoxine Kinase | ATP + Pyridoxine → ADP + H+ + Pyridoxine 5-phosphate | cytoplasm | 2.7.1.35 | HMPREF1060_RS01560 or WP_005642528.1 | -
r0389i: Pyridoxine:Oxygen Oxidoreductase (Deaminating) irreversible | O2 + Pyridoxine → Hydrogen peroxide + Pyridoxal | cytoplasm | - | - | -
PYDXK: Pyridoxal Kinase | ATP + Pyridoxal → ADP + H+ + Pyridoxal 5-phosphate | cytoplasm | 2.7.1.35 | 999420.3.315_11.peg | -

Genes: HMPREF1060_RS00170, thrC, HMPREF1060_RS13935, 999420.3.3758.peg, WP_005643729.1, 999420.3.4103.peg, 999420.3.351.peg, 999420.3.56.peg, 999420.3.2133_3.peg, 999420.3.4102_4.peg, 999420.3.2915_6.peg, WP_005642528.1, HMPREF1060_RS01560, 999420.3.315_11.peg